Lactobacillus agilis strain UMNLA1 (Tjmoutinho/Lactobacillus): Starch and sucrose metabolism
Organism: Ligilactobacillus agilis
9 reactions and 9 genes.
The model file names no subsystems; reactions are grouped by the subsystem or pathway that their identifiers have in BiGG, VMH, KEGG or MetaCyc, so a group may be only a fragment of its pathway.

reaction | equation | compartment | EC | gene rule | PMID
rxn01966_c: alpha,alpha-Trehalose:orthophosphate beta-D-glucosyltransferase | Phosphate + TRHL <-> D-Glucose + beta-D-Glucose 1-phosphate | cytosol | 2.4.1.64 | 1601_._19_._peg_._1727 | -
rxn01132_c: Maltose:phosphate 1-beta-D-glucosyltransferase | Phosphate + Maltose <-> D-Glucose + beta-D-Glucose 1-phosphate | cytosol | 2.4.1.8 | 1601_._19_._peg_._1727 | -
rxn00606_c: alpha,alpha-Trehalose-6-phosphate phosphoglucohydrolase | H2O + Trehalose 6-phosphate <-> D-Glucose + D-glucose-6-phosphate | cytosol | 3.2.1.122, 3.2.1.93 | 1601_._19_._peg_._1978 or 1601_._19_._peg_._2109 | -
rxn05746_c: Maltodextrin glucosidase (maltotriose) | H2O + Amylotriose <-> D-Glucose + Maltose | cytosol | 2.4.1.8, 3.2.1.20 | 1601_._19_._peg_._1730 | -
rxn00022_c: maltose glucohydrolase | H2O + Maltose -> 2 D-Glucose | cytosol | 3.2.1.20 | 1601_._19_._peg_._1730 | -
rxn01967_c: beta-D-Glucose 1-phosphate 1,6-phosphomutase | beta-D-Glucose 1-phosphate <-> beta-D-Glucose 6-phosphate | cytosol | 5.4.2.6 | 1601_._19_._peg_._1728 or 1601_._19_._peg_._1728 | -
rxn00577_c: sucrose:phosphate alpha-D-glucosyltransferase | Phosphate + Sucrose <-> D-Fructose + Glucose-1-phosphate | cytosol | 2.4.1.7 | 1601_._19_._peg_._1991 | -
rxn00695_c: ATP:alpha-D-glucose-1-phosphate adenylyltransferase | ATP + Glucose-1-phosphate <-> PPi + ADPglucose | cytosol | 2.7.7.27 | 1601_._19_._peg_._1378 and 1601_._19_._peg_._1379 | -
rxn01215_c: 3-phospho-D-glyceroyl-phosphate:alpha-D-glucose-1-phosphate 6-phosphotransferase | H+ + Glucose-1-phosphate + 1,3-Bisphospho-D-glycerate <-> 3-Phosphoglycerate + alpha-D-glucose-1,6-biphosphate | cytosol | 2.7.1.106 | 1601_._19_._peg_._1128 | -